PEP-dependent transporter in an organism or community that the file does not name
Subsystem of SRR9275516.asm1 (Gibbons-Lab/2021_microbiome_course_data), a genome-scale metabolic model of an organism or community that the file does not name. It holds 3 reactions and 2 genes.
The model file names no subsystems; reactions are grouped by the subsystem or pathway that their identifiers have in BiGG, VMH, KEGG or MetaCyc, so a group may be only a fragment of its pathway.

reaction | equation | compartment | EC | gene rule | PMID
FUCpts | L-fuculose [extracellular space] + Phosphoenolpyruvate [cytosol] → L-Fuculose 1-phosphate [cytosol] + Pyruvate [cytosol] | several | - | - | -
GLCADpts | Alpha D-glucose [extracellular space] + Phosphoenolpyruvate [cytosol] → Alpha-D-glucose 6 phosphate [cytosol] + Pyruvate [cytosol] | several | - | k141_22_367 | -
D-sorbitol transport via PEP:Pyr PTS | Phosphoenolpyruvate [cytosol] + D-Sorbitol [extracellular space] → Pyruvate [cytosol] + D-Sorbitol 6-phosphate [cytosol] | several | - | k141_22_168 | -